Generated by homology with MetaCyc database (JunGeng/Microbiota-D3): pyrimidine deoxyribonucleosides degradation
Organism: Ruminococcus champanellensis 18P13 = JCM 17042
3 reactions and 2 genes.

1. 2'-deoxycytidine deaminase (CYTIDEAM-RXN), EC 3.5.4.5
   2'-deoxycytidine + H+ + H2O -> ammonium + 2'-deoxyuridine  (system)
   Genes: WP_049775557.1
   Rhea 13434; KEGG R02485

2. uracil phosphorylase;2'-deoxyuridine phosphorylase (URA-PHOSPH-RXN), EC 2.4.2.3, 2.4.2.2
   2'-deoxyuridine + phosphate <-> 2-deoxy-alpha-D-ribose 1-phosphate + uracil  (system)
   Genes: RUM_RS11620
   Rhea 22827; KEGG R02484

3. thymidine phosphorylase (THYM-PHOSPH-RXN), EC 2.4.2.2, 2.4.2.4
   phosphate + thymidine <-> 2-deoxy-alpha-D-ribose 1-phosphate + thymine  (system)
   Genes: RUM_RS11620
   Rhea 16040; KEGG R01570

Genes: WP_049775557.1, RUM_RS11620